Glycerophospholipid metabolism in Enterococcus faecalis B3119
Subsystem of AGORA2 Enterococcus faecalis B3119, a genome-scale metabolic model of Enterococcus faecalis B3119, version 2.01. It holds 155 reactions and 21 genes.

reaction | equation | compartment | EC | gene rule | PMID
14-methyl-hexa-decanoyl-ACP[acyl-carrier-protein] transferase | 14-methyl-hexa-decanoyl-ACP + CoA <-> acyl carrier protein + fa12coa,Anteiso-C17:0 CoA Anteisoheptadecanoyl-CoA | cytosol | 2.3.1.180 | SOW_RS16740 | -
2-methylbutanoyl-CoA[acyl-carrier-protein] transferase | 2-methylbutanoyl-CoA(4-) + acyl carrier protein <-> 2-methylbutanoyl-ACP,2-methylbutyryl-ACP + CoA | cytosol | 2.3.1.180 | SOW_RS16740 | -
12-methyl-tetra-decanoyl-ACP[acyl-carrier-protein] transferase | 12-methyl-tetra-decanoyl-ACP + CoA <-> acyl carrier protein + fa4coa,Anteiso-C15:0 CoA Anteisopentadecanoyl-CoA | cytosol | 2.3.1.180 | SOW_RS16740 | -
2-methylpropionyl-CoA[acyl-carrier-protein] transferase | acyl carrier protein + isobutyryl-CoA(4-) <-> 2-methylpropionyl-ACP,isobutyryl-ACP + CoA | cytosol | 2.3.1.180 | SOW_RS16740 | -
14-methyl-pentadecanoyl-ACP[acyl-carrier-protein] transferase | 14-methyl-pentadecanoyl-ACP + CoA <-> acyl carrier protein + fa6coa,Iso-C16:0 CoA Isohexadecanoyl-CoA | cytosol | 2.3.1.180 | SOW_RS16740 | -
15-methyl-hexa-decanoyl-ACP[acyl-carrier-protein] transferase | 15-methyl-hexa-decanoyl-ACP + CoA <-> acyl carrier protein + fa11coa, Iso-C17:0 CoA Isoheptadecanoyl-CoA | cytosol | 2.3.1.180 | SOW_RS16740 | -
13-methyl-tetra-decanoyl-ACP[acyl-carrier-protein] transferase | 13-methyl-tetra-decanoyl-ACP + CoA <-> acyl carrier protein + fa3coa,Iso-C15:0 CoA Isopentadecanoyl-CoA | cytosol | 2.3.1.180 | SOW_RS16740 | -
12-methyl-tridecanoyl-ACP[acyl-carrier-protein] transferase | 12-methyl-tridecanoyl-ACP + CoA <-> acyl carrier protein + fa1coa,Iso-C14:0 CoA Isotetradecanoyl-CoA | cytosol | 2.3.1.180 | SOW_RS16740 | -
3-methylbutanoyl-CoA[acyl-carrier-protein] transferase | acyl carrier protein + Isovaleryl-CoA <-> 3-methylbutanoyl-ACP,isovaleryl-ACP + CoA | cytosol | 2.3.1.180 | SOW_RS16740 | -
hexadecanoyl-ACP[acyl-carrier-protein] transferase | CoA + Palmitoyl-ACP (n-C16:0ACP) <-> acyl carrier protein + Palmitoyl-CoA (n-C16:0CoA) | cytosol | 2.3.1.180 | SOW_RS16740 | -
stearyl-ACP[acyl-carrier-protein] transferase | CoA + Octadecanoyl-ACP (n-C18:0ACP) <-> acyl carrier protein + Stearoyl-CoA (n-C18:0CoA) | cytosol | 2.3.1.180 | SOW_RS16740 | -
tetradecanoyl-ACP[acyl-carrier-protein] transferase | CoA + Myristoyl-ACP (n-C14:0ACP) <-> acyl carrier protein + Tetradecanoyl-CoA (n-C14:0CoA) | cytosol | 2.3.1.180 | SOW_RS16740 | -
myristoyl-1-acylglycerol-3-phosphate O-acyltransferase | 1-tetradecanoyl-sn-glycerol 3-phosphate + Tetradecanoyl-CoA (n-C14:0CoA) -> CoA + 1,2-ditetradecanoyl-sn-glycerol 3-phosphate | cytosol | 2.3.1.51 | SOW_RS15845 | -
CDP-diacylglycerol synthetase (n-C14:0) | CTP + H+ + 1,2-ditetradecanoyl-sn-glycerol 3-phosphate -> CDP-1,2-ditetradecanoylglycerol + Diphosphate | cytosol | 2.7.7.41 | SOW_RS15095 | -
Phosphatidylglycerol synthase (n-C14:0) | CDP-1,2-ditetradecanoylglycerol + Glycerol 3-phosphate -> CMP + H+ + Phosphatidylglycerophosphate (ditetradecanoyl, n-C14:0) | cytosol | 2.7.8.5 | SOW_RS18355 | -
stearoyl-1-acylglycerol-3-phosphate O-acyltransferase | 1-octadecanoyl-sn-glycerol 3-phosphate + Stearoyl-CoA (n-C18:0CoA) -> CoA + 1,2-dioctadecanoyl-sn-glycerol 3-phosphate | cytosol | 2.3.1.51 | SOW_RS15845 | -
CDP-diacylglycerol synthetase (n-C18:0) | CTP + H+ + 1,2-dioctadecanoyl-sn-glycerol 3-phosphate -> CDP-1,2-dioctadecanoylglycerol + Diphosphate | cytosol | 2.7.7.41 | SOW_RS15095 | -
Phosphatidylglycerol synthase (n-C18:0) | CDP-1,2-dioctadecanoylglycerol + Glycerol 3-phosphate -> CMP + H+ + Phosphatidylglycerophosphate (dioctadecanoyl, n-C18:0) | cytosol | 2.7.8.5 | SOW_RS18355 | -
phosphatidylglycerol phosphate phosphatase (n-C18:0) | H2O + Phosphatidylglycerophosphate (dioctadecanoyl, n-C18:0) -> Phosphatidylglycerol (dioctadecanoyl, n-C18:0) + phosphate | cytosol | 3.1.3.27 | - | -
stearoyl-cardiolipin synthase | 2 Phosphatidylglycerol (dioctadecanoyl, n-C18:0) <-> cardiolipin (tetraoctadecanoyl, n-C18:0) + Glycerol | cytosol | 2.7.8.- | SOW_RS06345 or SOW_RS11125 | -
myristoyl-cardiolipin synthase | 2 Phosphatidylglycerol (ditetradecanoyl, n-C14:0) <-> cardiolipin (tetratetradecanoyl, n-C14:0) + Glycerol | cytosol | 2.7.8.- | SOW_RS11125 or SOW_RS06345 | -
palmitoyl-cardiolipin synthase | 2 Phosphatidylglycerol (dihexadecanoyl, n-C16:0) <-> cardiolipin (tetrahexadecanoyl, n-C16:0) + Glycerol | cytosol | 2.7.8.- | SOW_RS06345 or SOW_RS11125 | -
anteisopentadecanoyl-cardiolipin synthase | 2 Phosphatidylglycerol (12-methyl-tetradecanoyl, anteiso-C15) <-> cardiolipin (12-methyl-tetradecanoyl, anteiso-C15) + Glycerol | cytosol | 2.7.8.- | SOW_RS06345 or SOW_RS11125 | -
anteisoheptadecanoyl-cardiolipin synthase | 2 Phosphatidylglycerol (14-methyl-hexadecanoyl, anteiso-C17) <-> cardiolipin (14-methyl-hexadecanoyl, anteiso-C17) + Glycerol | cytosol | 2.7.8.- | SOW_RS11125 or SOW_RS06345 | -
isotetradecanoyl-cardiolipin synthase | 2 Phosphatidylglycerol (12-methyltridecanoyl, iso-C14) <-> cardiolipin (12-methyl-tridecanoyl, iso-C14) + Glycerol | cytosol | 2.7.8.- | SOW_RS11125 or SOW_RS06345 | -
isopentadecanoyl-cardiolipin synthase | 2 Phosphatidylglycerol (13-methyltetradecanoyl, iso-C15) <-> cardiolipin (13-methyl-tetradecanoyl, iso-C15) + Glycerol | cytosol | 2.7.8.- | SOW_RS06345 or SOW_RS11125 | -
isohexadecanoyl-cardiolipin synthase | 2 Phosphatidylglycerol (14-methylpentadecanoyl, iso-C16) <-> cardiolipin (14-methyl-pentadecanoyl, iso-C16) + Glycerol | cytosol | 2.7.8.- | SOW_RS11125 or SOW_RS06345 | -
isoheptadecanoyl-cardiolipin synthase | 2 Phosphatidylglycerol (15-methyl-hexadecanoyl, iso-C17) <-> cardiolipin (15-methyl-hexadecanoyl, iso-C17) + Glycerol | cytosol | 2.7.8.- | SOW_RS06345 or SOW_RS11125 | -
Glycerol dehydrogenase | Glycerol + NAD+ -> glycerone + H+ + NADH | cytosol | 1.1.1.6 | SOW_RS09930 or SOW_RS07580 or SOW_RS18330 | -
Glycerol Kinase | ATP + Glycerol -> ADP + Glycerol 3-phosphate + H+ | cytosol | 2.7.1.30 | SOW_RS12630 | -
glycerol-3-phosphate acyltransferase (C12:0) | Dodecanoyl-ACP (n-C12:0ACP) + Glycerol 3-phosphate -> 1-acyl-sn-glycerol 3-phosphate(2-) + acyl carrier protein | cytosol | 2.3.1.15 | SOW_RS11280 and SOW_RS18195 | -
1-tetradecanoyl-sn-glycerol 3-phosphate O-acyltransferase (n-C12:0) | 1-acyl-sn-glycerol 3-phosphate(2-) + Dodecanoyl-ACP (n-C12:0ACP) -> acyl carrier protein + 1,2-didodecanoyl-sn-glycerol 3-phosphate | cytosol | 2.3.1.51 | SOW_RS15845 | -
CDP-diacylglycerol synthetase (n-C12:0) | CTP + H+ + 1,2-didodecanoyl-sn-glycerol 3-phosphate -> CDP-1,2-didodecanoylglycerol + Diphosphate | cytosol | 2.7.7.41 | SOW_RS15095 | -
Phosphatidylglycerol synthase (n-C12:0) | CDP-1,2-didodecanoylglycerol + Glycerol 3-phosphate -> CMP + H+ + Phosphatidylglycerophosphate (didodecanoyl, n-C12:0) | cytosol | 2.7.8.5 | SOW_RS18355 | -
Lysophospholipase L1 (2-acylglycerophosphotidate, n-C12:0) | 1-acyl-sn-glycerol 3-phosphate(2-) + H2O -> laurate + Glycerol 3-phosphate + H+ | cytosol | 3.1.1.5 | SOW_RS04670 | -
glycerol-3-phosphate acyltransferase (C14:0) | Glycerol 3-phosphate + Myristoyl-ACP (n-C14:0ACP) -> 1-tetradecanoyl-sn-glycerol 3-phosphate + acyl carrier protein | cytosol | 2.3.1.15 | SOW_RS18195 and SOW_RS11280 | -
1-tetradecanoyl-sn-glycerol 3-phosphate O-acyltransferase (n-C14:0) | 1-tetradecanoyl-sn-glycerol 3-phosphate + Myristoyl-ACP (n-C14:0ACP) -> acyl carrier protein + 1,2-ditetradecanoyl-sn-glycerol 3-phosphate | cytosol | 2.3.1.51 | SOW_RS15845 | -
Lysophospholipase L1 (2-acylglycerophosphotidate, n-C14:0) | 1-tetradecanoyl-sn-glycerol 3-phosphate + H2O -> Glycerol 3-phosphate + H+ + tetradecanoate (n-C14:0) | cytosol | 3.1.1.5 | SOW_RS04670 | -
glycerol-3-phosphate acyltransferase (C14:1) | Glycerol 3-phosphate + cis-tetradec-7-enoyl-[acyl-carrier protein] (n-C14:1) -> 1-tetradec-7-enoyl-sn-glycerol 3-phosphate + acyl carrier protein | cytosol | 2.3.1.15 | SOW_RS18195 and SOW_RS11280 | -
1-tetradec-7-enoyl-sn-glycerol 3-phosphate O-acyltransferase (n-C14:1) | 1-tetradec-7-enoyl-sn-glycerol 3-phosphate + cis-tetradec-7-enoyl-[acyl-carrier protein] (n-C14:1) -> acyl carrier protein + 1,2-ditetradec-7-enoyl-sn-glycerol 3-phosphate | cytosol | 2.3.1.51 | SOW_RS15845 | -
CDP-diacylglycerol synthetase (n-C14:1) | CTP + H+ + 1,2-ditetradec-7-enoyl-sn-glycerol 3-phosphate -> CDP-1,2-ditetradec-7-enoylglycerol + Diphosphate | cytosol | 2.7.7.41 | SOW_RS15095 | -
Phosphatidylglycerol synthase (n-C14:1) | CDP-1,2-ditetradec-7-enoylglycerol + Glycerol 3-phosphate -> CMP + H+ + Phosphatidylglycerophosphate (ditetradec-7-enoyl, n-C14:1) | cytosol | 2.7.8.5 | SOW_RS18355 | -
Lysophospholipase L1 (2-acylglycerophosphotidate, n-C14:1) | 1-tetradec-7-enoyl-sn-glycerol 3-phosphate + H2O -> Glycerol 3-phosphate + H+ + tetradecenoate (n-C14:1) | cytosol | 3.1.1.5 | SOW_RS04670 | -
glycerol-3-phosphate acyltransferase (C16:0) | Glycerol 3-phosphate + Palmitoyl-ACP (n-C16:0ACP) -> 1-hexadecanoyl-sn-glycerol 3-phosphate + acyl carrier protein | cytosol | 2.3.1.15 | SOW_RS11280 and SOW_RS18195 | -
palmitoyl-1-acylglycerol-3-phosphate O-acyltransferase | 1-hexadecanoyl-sn-glycerol 3-phosphate + Palmitoyl-CoA (n-C16:0CoA) -> CoA + 1,2-dihexadecanoyl-sn-glycerol 3-phosphate | cytosol | 2.3.1.51 | SOW_RS15845 | -
CDP-diacylglycerol synthetase (n-C16:0) | CTP + H+ + 1,2-dihexadecanoyl-sn-glycerol 3-phosphate -> CDP-1,2-dihexadecanoylglycerol + Diphosphate | cytosol | 2.7.7.41 | SOW_RS15095 | -
Phosphatidylglycerol synthase (n-C16:0) | CDP-1,2-dihexadecanoylglycerol + Glycerol 3-phosphate -> CMP + H+ + Phosphatidylglycerophosphate (dihexadecanoyl, n-C16:0) | cytosol | 2.7.8.5 | SOW_RS18355 | -
1-hexadecanoyl-sn-glycerol 3-phosphate O-acyltransferase (n-C16:0) | 1-hexadecanoyl-sn-glycerol 3-phosphate + Palmitoyl-ACP (n-C16:0ACP) -> acyl carrier protein + 1,2-dihexadecanoyl-sn-glycerol 3-phosphate | cytosol | 2.3.1.51 | SOW_RS15845 | -
Lysophospholipase L1 (2-acylglycerophosphotidate, n-C16:0) | 1-hexadecanoyl-sn-glycerol 3-phosphate + H2O -> Glycerol 3-phosphate + H+ + Hexadecanoate (n-C16:0) | cytosol | 3.1.1.5 | SOW_RS04670 | -
glycerol-3-phosphate acyltransferase (C16:1) | Glycerol 3-phosphate + cis-hexadec-9-enoyl-[acyl-carrier protein] (n-C16:1) -> 1-hexadec-9-enoyl-sn-glycerol 3-phosphate + acyl carrier protein | cytosol | 2.3.1.15 | SOW_RS18195 and SOW_RS11280 | -
1-hexadec-7-enoyl-sn-glycerol 3-phosphate O-acyltransferase (n-C16:1) | 1-hexadec-9-enoyl-sn-glycerol 3-phosphate + cis-hexadec-9-enoyl-[acyl-carrier protein] (n-C16:1) -> acyl carrier protein + 1,2-dihexadec-9-enoyl-sn-glycerol 3-phosphate | cytosol | 2.3.1.51 | SOW_RS15845 | -
CDP-diacylglycerol synthetase (n-C16:1) | CTP + H+ + 1,2-dihexadec-9-enoyl-sn-glycerol 3-phosphate -> CDP-1,2-dihexadec-9-enoylglycerol + Diphosphate | cytosol | 2.7.7.41 | SOW_RS15095 | -
Phosphatidylglycerol synthase (n-C16:1) | CDP-1,2-dihexadec-9-enoylglycerol + Glycerol 3-phosphate -> CMP + H+ + Phosphatidylglycerophosphate (dihexadec-9-enoyl, n-C16:1) | cytosol | 2.7.8.5 | SOW_RS18355 | -
Lysophospholipase L1 (2-acylglycerophosphotidate, n-C16:1) | 1-hexadec-9-enoyl-sn-glycerol 3-phosphate + H2O -> Glycerol 3-phosphate + H+ + Hexadecenoate (n-C16:1) | cytosol | 3.1.1.5 | SOW_RS04670 | -
glycerol-3-phosphate acyltransferase (C18:0) | Glycerol 3-phosphate + Octadecanoyl-ACP (n-C18:0ACP) -> 1-octadecanoyl-sn-glycerol 3-phosphate + acyl carrier protein | cytosol | 2.3.1.15 | SOW_RS18195 and SOW_RS11280 | -
1-octadecanoyl-sn-glycerol 3-phosphate O-acyltransferase (n-C18:0) | 1-octadecanoyl-sn-glycerol 3-phosphate + Octadecanoyl-ACP (n-C18:0ACP) -> acyl carrier protein + 1,2-dioctadecanoyl-sn-glycerol 3-phosphate | cytosol | 2.3.1.51 | SOW_RS15845 | -
Phosphatidate phosphatase (n-C18:0) | H2O + 1,2-dioctadecanoyl-sn-glycerol 3-phosphate -> 1,2-Diacyl-sn-glycerol (dioctadecanoyl, n-C18:0) + phosphate | cytosol | 3.1.3.4 | - | -
diacylglycerol kinase (n-C18:0) | 1,2-Diacyl-sn-glycerol (dioctadecanoyl, n-C18:0) + ATP -> ADP + H+ + 1,2-dioctadecanoyl-sn-glycerol 3-phosphate | cytosol | 2.7.1.107 | SOW_RS14700 | -
Lysophospholipase L1 (2-acylglycerophosphotidate, n-C18:0) | 1-octadecanoyl-sn-glycerol 3-phosphate + H2O -> Glycerol 3-phosphate + H+ + octadecanoate (n-C18:0) | cytosol | 3.1.1.5 | SOW_RS04670 | -
glycerol-3-phosphate acyltransferase (C18:1) | Glycerol 3-phosphate + cis-octadec-11-enoyl-[acyl-carrier protein] (n-C18:1) -> 1-octadec-11-enoyl-sn-glycerol 3-phosphate + acyl carrier protein | cytosol | 2.3.1.15 | SOW_RS11280 and SOW_RS18195 | -
1-octadec-7-enoyl-sn-glycerol 3-phosphate O-acyltransferase (n-C18:1) | 1-octadec-11-enoyl-sn-glycerol 3-phosphate + cis-octadec-11-enoyl-[acyl-carrier protein] (n-C18:1) -> acyl carrier protein + 1,2-dioctadec-11-enoyl-sn-glycerol 3-phosphate | cytosol | 2.3.1.51 | SOW_RS15845 | -
CDP-diacylglycerol synthetase (n-C18:1) | CTP + H+ + 1,2-dioctadec-11-enoyl-sn-glycerol 3-phosphate -> CDP-1,2-dioctadec-11-enoylglycerol + Diphosphate | cytosol | 2.7.7.41 | SOW_RS15095 | -
Phosphatidylglycerol synthase (n-C18:1) | CDP-1,2-dioctadec-11-enoylglycerol + Glycerol 3-phosphate -> CMP + H+ + Phosphatidylglycerophosphate (dioctadec-11-enoyl, n-C18:1) | cytosol | 2.7.8.5 | SOW_RS18355 | -
Lysophospholipase L1 (2-acylglycerophosphotidate, n-C18:1) | 1-octadec-11-enoyl-sn-glycerol 3-phosphate + H2O -> Glycerol 3-phosphate + H+ + octadecenoate (n-C18:1) | cytosol | 3.1.1.5 | SOW_RS04670 | -
anteisopentadecanoyl-glycerol-3-phosphate O-acyltransferase | fa4coa,Anteiso-C15:0 CoA Anteisopentadecanoyl-CoA + Glycerol 3-phosphate + H+ -> 1-anteisopentadecanoyl-sn-glycerol 3-phosphate (12-methyl-tetradecanoyl, anteiso-C15) + CoA | cytosol | 2.3.1.15 | SOW_RS18195 and SOW_RS11280 | -
anteisopentadecanoyl-1-acylglycerol-3-phosphate O-acyltransferase | 1-anteisopentadecanoyl-sn-glycerol 3-phosphate (12-methyl-tetradecanoyl, anteiso-C15) + fa4coa,Anteiso-C15:0 CoA Anteisopentadecanoyl-CoA -> CoA + H+ + 1,2-dianteisopentadecanoyl-sn-glycerol 3-phosphate (12-methyl-tetradecanoyl, anteiso-C15) | cytosol | 2.3.1.51 | SOW_RS15845 | -
anteisopentadecanoyl-phosphatidate cytidylyltransferase | CTP + H+ + 1,2-dianteisopentadecanoyl-sn-glycerol 3-phosphate (12-methyl-tetradecanoyl, anteiso-C15) -> CDP-1,2-dianteisopentadecanoylglycerol (12-methyl-tetradecanoyl, anteiso-C15) + Diphosphate | cytosol | 2.7.7.41 | SOW_RS15095 | -
anteisopentadecanoyl-CDPdiacylglycerolsn-glycerol-3-phosphate 3-phosphatidyltransferase | CDP-1,2-dianteisopentadecanoylglycerol (12-methyl-tetradecanoyl, anteiso-C15) + Glycerol 3-phosphate -> CMP + H+ + Phosphatidylglycerophosphate (12-methyl-tetradecanoyl, anteiso-C15) | cytosol | 2.7.8.5 | SOW_RS18355 | -
anteisoheptadecanoyl-glycerol-3-phosphate O-acyltransferase | fa12coa,Anteiso-C17:0 CoA Anteisoheptadecanoyl-CoA + Glycerol 3-phosphate -> 1-anteisoheptadecanoyl-sn-glycerol 3-phosphate (14-methyl-hexadecanoyl, anteiso-C17) + CoA | cytosol | 2.3.1.15 | SOW_RS11280 and SOW_RS18195 | -
anteisoheptadecanoyl-1-acylglycerol-3-phosphate O-acyltransferase | 1-anteisoheptadecanoyl-sn-glycerol 3-phosphate (14-methyl-hexadecanoyl, anteiso-C17) + fa12coa,Anteiso-C17:0 CoA Anteisoheptadecanoyl-CoA -> CoA + 1,2-dianteisoheptadecanoyl-sn-glycerol 3-phosphate (14-methyl-hexadecanoyl, anteiso-C17) | cytosol | 2.3.1.51 | SOW_RS15845 | -
anteisoheptadecanoyl-phosphatidate cytidylyltransferase | CTP + H+ + 1,2-dianteisoheptadecanoyl-sn-glycerol 3-phosphate (14-methyl-hexadecanoyl, anteiso-C17) -> CDP-1,2-dianteisoheptadecanoylglycerol (14-methyl-hexadecanoyl, anteiso-C17) + Diphosphate | cytosol | 2.7.7.41 | SOW_RS15095 | -
anteisoheptadecanoyl-CDPdiacylglycerolsn-glycerol-3-phosphate 3-phosphatidyltransferase | CDP-1,2-dianteisoheptadecanoylglycerol (14-methyl-hexadecanoyl, anteiso-C17) + Glycerol 3-phosphate -> CMP + H+ + Phosphatidylglycerophosphate (14-methyl-hexadecanoyl, anteiso-C17) | cytosol | 2.7.8.5 | SOW_RS18355 | -
anteisoheptadecanoyl-Phosphatidylglycerophosphate phosphohydrolase | H2O + Phosphatidylglycerophosphate (14-methyl-hexadecanoyl, anteiso-C17) -> Phosphatidylglycerol (14-methyl-hexadecanoyl, anteiso-C17) + phosphate | cytosol | 3.1.3.27 | - | -
anteisoheptadecanoyl-CDPdiacylglycerol-serine O-phosphatidyltransferase | CDP-1,2-dianteisoheptadecanoylglycerol (14-methyl-hexadecanoyl, anteiso-C17) + L-serine -> CMP + H+ + Phosphatidylserine (14-methyl-hexadecanoyl, anteiso-C17) | cytosol | 2.7.8.8 | - | -
anteisoheptadecanoyl-phosphatidylserine decarboxylase | H+ + Phosphatidylserine (14-methyl-hexadecanoyl, anteiso-C17) -> CO2 + Phosphatidylethanolamine (14-methyl-hexadecanoyl, anteiso-C17) | cytosol | 4.1.1.65 | - | -
anteisoheptadecanoyl-phosphatidic acid phosphatase | H2O + 1,2-dianteisoheptadecanoyl-sn-glycerol 3-phosphate (14-methyl-hexadecanoyl, anteiso-C17) -> 1,2-Dianteisoheptadecanoyl-sn-glycerol + phosphate | cytosol | 3.1.3.4 | - | -
anteisoheptadecanoyl-UDP-glucosyltransferase (monoglucosyl) | 1,2-Dianteisoheptadecanoyl-sn-glycerol + UDPglucose <-> H+ + Monoglucosyl-1,2 dianteisoheptadecanoylglycerol + UDP | cytosol | - | - | -
anteisoheptadecanoyl-UDP-glucosyltransferase (diglucosyl) | Monoglucosyl-1,2 dianteisoheptadecanoylglycerol + UDPglucose <-> Diglucosyl-1,2 dianteisoheptadecanoylglycerol + H+ + UDP | cytosol | - | - | -
anteisoheptadecanoyl-Diacylglycerol kinase | 1,2-Dianteisoheptadecanoyl-sn-glycerol + ATP -> ADP + H+ + 1,2-dianteisoheptadecanoyl-sn-glycerol 3-phosphate (14-methyl-hexadecanoyl, anteiso-C17) | cytosol | 2.7.1.107 | SOW_RS14700 | -
isotetradecanoyl-glycerol-3-phosphate O-acyltransferase | Glycerol 3-phosphate + H+ + fa1coa,Iso-C14:0 CoA Isotetradecanoyl-CoA -> 1-isotetradecanoyl-sn-glycerol 3-phosphate (12-methyl-tridecanoyl, iso-C14) + CoA | cytosol | 2.3.1.15 | SOW_RS18195 and SOW_RS11280 | -
isotetradecanoyl-1-acylglycerol-3-phosphate O-acyltransferase | 1-isotetradecanoyl-sn-glycerol 3-phosphate (12-methyl-tridecanoyl, iso-C14) + fa1coa,Iso-C14:0 CoA Isotetradecanoyl-CoA -> CoA + H+ + 1,2-diisotetradecanoyl-sn-glycerol 3-phosphate (12-methyl-tridecanoyl, iso-C14) | cytosol | 2.3.1.51 | SOW_RS15845 | -
isotetradecanoyl-phosphatidate cytidylyltransferase | CTP + H+ + 1,2-diisotetradecanoyl-sn-glycerol 3-phosphate (12-methyl-tridecanoyl, iso-C14) -> CDP-1,2-diisotetradecanoylglycerol (12-methyl-tridecanoyl, iso-C14) + Diphosphate | cytosol | 2.7.7.41 | SOW_RS15095 | -
isotetradecanoyl-CDPdiacylglycerolsn-glycerol-3-phosphate 3-phosphatidyltransferase | CDP-1,2-diisotetradecanoylglycerol (12-methyl-tridecanoyl, iso-C14) + Glycerol 3-phosphate -> CMP + H+ + Phosphatidylglycerophosphate (12-methyltridecanoyl, iso-C14) | cytosol | 2.7.8.5 | SOW_RS18355 | -
isopentadecanoyl-glycerol-3-phosphate O-acyltransferase | Glycerol 3-phosphate + H+ + fa3coa,Iso-C15:0 CoA Isopentadecanoyl-CoA -> 1-isopentadecanoyl-sn-glycerol 3-phosphate (13-methyl-tetradecanoyl, iso-C15) + CoA | cytosol | 2.3.1.15 | SOW_RS11280 and SOW_RS18195 | -
isopentadecanoyl-1-acylglycerol-3-phosphate O-acyltransferase | 1-isopentadecanoyl-sn-glycerol 3-phosphate (13-methyl-tetradecanoyl, iso-C15) + fa3coa,Iso-C15:0 CoA Isopentadecanoyl-CoA -> CoA + H+ + 1,2-diisopentadecanoyl-sn-glycerol 3-phosphate (13-methyl-tetradecanoyl, iso-C15) | cytosol | 2.3.1.51 | SOW_RS15845 | -
isopentadecanoyl-phosphatidate cytidylyltransferase | CTP + H+ + 1,2-diisopentadecanoyl-sn-glycerol 3-phosphate (13-methyl-tetradecanoyl, iso-C15) -> CDP-1,2-diisopentadecanoylglycerol (13-methyl-tetradecanoyl, iso-C15) + Diphosphate | cytosol | 2.7.7.41 | SOW_RS15095 | -
isopentadecanoyl-CDPdiacylglycerolsn-glycerol-3-phosphate 3-phosphatidyltransferase | CDP-1,2-diisopentadecanoylglycerol (13-methyl-tetradecanoyl, iso-C15) + Glycerol 3-phosphate -> CMP + H+ + Phosphatidylglycerophosphate (13-methyltetradecanoyl, iso-C15) | cytosol | 2.7.8.5 | SOW_RS18355 | -
isohexadecanoyl-glycerol-3-phosphate O-acyltransferase | Glycerol 3-phosphate + H+ + fa6coa,Iso-C16:0 CoA Isohexadecanoyl-CoA -> 1-isohexadecanoyl-sn-glycerol 3-phosphate (14-methyl-pentadecanoyl, iso-C16) + CoA | cytosol | 2.3.1.15 | SOW_RS18195 and SOW_RS11280 | -
isohexadecanoyl-1-acylglycerol-3-phosphate O-acyltransferase | 1-isohexadecanoyl-sn-glycerol 3-phosphate (14-methyl-pentadecanoyl, iso-C16) + fa6coa,Iso-C16:0 CoA Isohexadecanoyl-CoA -> CoA + H+ + 1,2-diisohexadecanoyl-sn-glycerol 3-phosphate (14-methyl-pentadecanoyl, iso-C16) | cytosol | 2.3.1.51 | SOW_RS15845 | -
isohexadecanoyl-phosphatidate cytidylyltransferase | CTP + H+ + 1,2-diisohexadecanoyl-sn-glycerol 3-phosphate (14-methyl-pentadecanoyl, iso-C16) -> CDP-1,2-diisohexadecanoylglycerol (14-methyl-pentadecanoyl, iso-C16) + Diphosphate | cytosol | 2.7.7.41 | SOW_RS15095 | -
isohexadecanoyl-CDPdiacylglycerolsn-glycerol-3-phosphate 3-phosphatidyltransferase | CDP-1,2-diisohexadecanoylglycerol (14-methyl-pentadecanoyl, iso-C16) + Glycerol 3-phosphate -> CMP + H+ + Phosphatidylglycerophosphate (14-methylpentadecanoyl, iso-C16) | cytosol | 2.7.8.5 | SOW_RS18355 | -
isoheptadecanoyl-glycerol-3-phosphate O-acyltransferase | Glycerol 3-phosphate + fa11coa, Iso-C17:0 CoA Isoheptadecanoyl-CoA -> 1-isoheptadecanoyl-sn-glycerol 3-phosphate (15-methyl-hexadecanoyl, iso-C17) + CoA | cytosol | 2.3.1.15 | SOW_RS11280 and SOW_RS18195 | -
isoheptadecanoyl-1-acylglycerol-3-phosphate O-acyltransferase | 1-isoheptadecanoyl-sn-glycerol 3-phosphate (15-methyl-hexadecanoyl, iso-C17) + fa11coa, Iso-C17:0 CoA Isoheptadecanoyl-CoA -> CoA + 1,2-diisoheptadecanoyl-sn-glycerol 3-phosphate (15-methyl-hexadecanoyl, iso-C17) | cytosol | 2.3.1.51 | SOW_RS15845 | -
isoheptadecanoyl-phosphatidate cytidylyltransferase | CTP + H+ + 1,2-diisoheptadecanoyl-sn-glycerol 3-phosphate (15-methyl-hexadecanoyl, iso-C17) -> CDP-1,2-diisoheptadecanoylglycerol (15-methyl-hexadecanoyl, iso-C17) + Diphosphate | cytosol | 2.7.7.41 | SOW_RS15095 | -
isoheptadecanoyl-CDPdiacylglycerolsn-glycerol-3-phosphate 3-phosphatidyltransferase | CDP-1,2-diisoheptadecanoylglycerol (15-methyl-hexadecanoyl, iso-C17) + Glycerol 3-phosphate -> CMP + H+ + Phosphatidylglycerophosphate (15-methyl-hexadecanoyl, iso-C17) | cytosol | 2.7.8.5 | SOW_RS18355 | -
isoheptadecanoyl-Phosphatidylglycerophosphate phosphohydrolase | H2O + Phosphatidylglycerophosphate (15-methyl-hexadecanoyl, iso-C17) -> Phosphatidylglycerol (15-methyl-hexadecanoyl, iso-C17) + phosphate | cytosol | 3.1.3.27 | - | -
isoheptadecanoyl-CDPdiacylglycerol-serine O-phosphatidyltransferase | CDP-1,2-diisoheptadecanoylglycerol (15-methyl-hexadecanoyl, iso-C17) + L-serine -> CMP + H+ + Phosphatidylserine (15-methyl-hexadecanoyl, iso-C17) | cytosol | 2.7.8.8 | - | -
isoheptadecanoyl-phosphatidylserine decarboxylase | H+ + Phosphatidylserine (15-methyl-hexadecanoyl, iso-C17) -> CO2 + Phosphatidylethanolamine (15-methyl-hexadecanoyl, iso-C17) | cytosol | 4.1.1.65 | - | -
isoheptadecanoyl-phosphatidic acid phosphatase | H2O + 1,2-diisoheptadecanoyl-sn-glycerol 3-phosphate (15-methyl-hexadecanoyl, iso-C17) -> 1,2-Diisoheptadecanoyl-sn-glycerol + phosphate | cytosol | 3.1.3.4 | - | -
isoheptadecanoyl-Diacylglycerol kinase | 1,2-Diisoheptadecanoyl-sn-glycerol + ATP -> ADP + H+ + 1,2-diisoheptadecanoyl-sn-glycerol 3-phosphate (15-methyl-hexadecanoyl, iso-C17) | cytosol | 2.7.1.107 | SOW_RS14700 | -
glycerol-3-phosphate cytidylyltransferase | CTP + Glycerol 3-phosphate + H+ -> CDPglycerol + Diphosphate | cytosol | 2.7.7.39 | SOW_RS09035 | -
Glycerol-3-Phosphate Dehydrogenase (NAD) | Glycerol 3-phosphate + NAD+ <-> Dihydroxyacetone phosphate + H+ + NADH | cytosol | 1.1.1.94 | SOW_RS11780 | -
Alkaline Phosphatase | Dihydroxyacetone phosphate + H2O -> glycerone + phosphate | cytosol | 3.1.3.1 | SOW_RS17530 | -
glycerol-3-phosphate dehydrogenase (NADP) | Glycerol 3-phosphate + NADP+ -> Dihydroxyacetone phosphate + H+ + NADPH | cytosol | 1.1.1.94 | SOW_RS11780 | -
glycerol 3 phosphate oxidase | Glycerol 3-phosphate + O2 -> Dihydroxyacetone phosphate + Hydrogen peroxide | cytosol | 1.1.3.21 | SOW_RS12625 | -
Phosphatidylserine syntase (n-C18:0) | CDP-1,2-dioctadecanoylglycerol + L-serine -> CMP + H+ + phosphatidylserine (dioctadecanoyl, n-C18:0) | cytosol | 2.7.8.8 | - | -
Phosphatidylserine decarboxylase (n-C18:0) | H+ + phosphatidylserine (dioctadecanoyl, n-C18:0) -> CO2 + phosphatidylethanolamine (dioctadecanoyl, n-C18:0) | cytosol | 4.1.1.65 | - | -
diacylglycerol kinase (n-C12:0) | 1,2-Diacyl-sn-glycerol (didodecanoyl, n-C12:0) + ATP -> ADP + H+ + 1,2-didodecanoyl-sn-glycerol 3-phosphate | cytosol | 2.7.1.107 | SOW_RS14700 | -
diacylglycerol kinase (n-C14:0) | 1,2-Diacyl-sn-glycerol (ditetradecanoyl, n-C14:0) + ATP -> ADP + H+ + 1,2-ditetradecanoyl-sn-glycerol 3-phosphate | cytosol | 2.7.1.107 | SOW_RS14700 | -
diacylglycerol kinase (n-C14:1) | 1,2-Diacyl-sn-glycerol (ditetradec-7-enoyl, n-C14:1) + ATP -> ADP + H+ + 1,2-ditetradec-7-enoyl-sn-glycerol 3-phosphate | cytosol | 2.7.1.107 | SOW_RS14700 | -
diacylglycerol kinase (n-C16:0) | 1,2-Diacyl-sn-glycerol (dihexadecanoyl, n-C16:0) + ATP -> ADP + H+ + 1,2-dihexadecanoyl-sn-glycerol 3-phosphate | cytosol | 2.7.1.107 | SOW_RS14700 | -
diacylglycerol kinase (n-C16:1) | 1,2-Diacyl-sn-glycerol (dihexadec-9-enoyl, n-C16:1) + ATP -> ADP + H+ + 1,2-dihexadec-9-enoyl-sn-glycerol 3-phosphate | cytosol | 2.7.1.107 | SOW_RS14700 | -
diacylglycerol kinase (n-C18:1) | 1,2-Diacyl-sn-glycerol (dioctadec-11-enoyl, n-C18:1) + ATP -> ADP + H+ + 1,2-dioctadec-11-enoyl-sn-glycerol 3-phosphate | cytosol | 2.7.1.107 | SOW_RS14700 | -
Glycerophosphodiester Phosphodiesterase (Glycerophosphocholine) | sn-Glycero-3-phosphocholine + H2O -> Choline + Glycerol 3-phosphate + H+ | cytosol | 3.1.4.2, 3.1.4.46 | SOW_RS07050 or SOW_RS13780 or SOW_RS12515 | -
anteisopentadecanoyl-Diacylglycerol kinase | 1,2-Dianteisopentadecanoyl-sn-glycerol + ATP -> ADP + H+ + 1,2-dianteisopentadecanoyl-sn-glycerol 3-phosphate (12-methyl-tetradecanoyl, anteiso-C15) | cytosol | 2.7.1.107 | SOW_RS14700 | -
isohexadecanoyl-Diacylglycerol kinase | 1,2-Diisohexadecanoyl-sn-glycerol + ATP -> ADP + H+ + 1,2-diisohexadecanoyl-sn-glycerol 3-phosphate (14-methyl-pentadecanoyl, iso-C16) | cytosol | 2.7.1.107 | SOW_RS14700 | -
isopentadecanoyl-Diacylglycerol kinase | 1,2-Diisopentadecanoyl-sn-glycerol + ATP -> ADP + H+ + 1,2-diisopentadecanoyl-sn-glycerol 3-phosphate (13-methyl-tetradecanoyl, iso-C15) | cytosol | 2.7.1.107 | SOW_RS14700 | -
isotetradecanoyl-Diacylglycerol kinase | 1,2-Diisotetradecanoyl-sn-glycerol + ATP -> ADP + H+ + 1,2-diisotetradecanoyl-sn-glycerol 3-phosphate (12-methyl-tridecanoyl, iso-C14) | cytosol | 2.7.1.107 | SOW_RS14700 | -
Lysophospholipase L1 (2-acylglycerophosphoethanolamine, n-C12:0) | 1-Acyl-sn-glycero-3-phosphoethanolamine (n-C12:0) + H2O -> laurate + sn-Glycero-3-phosphoethanolamine + H+ | cytosol | 3.1.1.5 | SOW_RS04670 | -
Glycerophosphodiester phosphodiesterase (Glycerophosphoethanolamine) | sn-Glycero-3-phosphoethanolamine + H2O -> Ethanolamine + Glycerol 3-phosphate + H+ | cytosol | 3.1.4.46 | SOW_RS07050 or SOW_RS12515 or SOW_RS13780 | -
Lysophospholipase L1 (2-acylglycerophosphoethanolamine, n-C14:0) | 1-Acyl-sn-glycero-3-phosphoethanolamine (n-C14:0) + H2O -> sn-Glycero-3-phosphoethanolamine + H+ + tetradecanoate (n-C14:0) | cytosol | 3.1.1.5 | SOW_RS04670 | -
Lysophospholipase L1 (2-acylglycerophosphoethanolamine, n-C14:1) | 1-Acyl-sn-glycero-3-phosphoethanolamine (n-C14:1) + H2O -> sn-Glycero-3-phosphoethanolamine + H+ + tetradecenoate (n-C14:1) | cytosol | 3.1.1.5 | SOW_RS04670 | -
Lysophospholipase L1 (2-acylglycerophosphoethanolamine, n-C16:0) | 1-Acyl-sn-glycero-3-phosphoethanolamine (n-C16:0) + H2O -> sn-Glycero-3-phosphoethanolamine + H+ + Hexadecanoate (n-C16:0) | cytosol | 3.1.1.5 | SOW_RS04670 | -
Lysophospholipase L1 (2-acylglycerophosphoethanolamine, n-C16:1) | 1-Acyl-sn-glycero-3-phosphoethanolamine (n-C16:1) + H2O -> sn-Glycero-3-phosphoethanolamine + H+ + Hexadecenoate (n-C16:1) | cytosol | 3.1.1.5 | SOW_RS04670 | -
Lysophospholipase L1 (2-acylglycerophosphoethanolamine, n-C18:0) | 1-Acyl-sn-glycero-3-phosphoethanolamine (n-C18:0) + H2O -> sn-Glycero-3-phosphoethanolamine + H+ + octadecanoate (n-C18:0) | cytosol | 3.1.1.5 | SOW_RS04670 | -
Lysophospholipase L1 (2-acylglycerophosphoethanolamine, n-C18:1) | 1-Acyl-sn-glycero-3-phosphoethanolamine (n-C18:1) + H2O -> sn-Glycero-3-phosphoethanolamine + H+ + octadecenoate (n-C18:1) | cytosol | 3.1.1.5 | SOW_RS04670 | -
Lysophospholipase L1 (2-acylglycerophosphoglycerol, n-C12:0) | 1-Acyl-sn-glycero-3-phosphoglycerol (n-C12:0) + H2O -> laurate + Glycerophosphoglycerol + H+ | cytosol | 3.1.1.5 | SOW_RS04670 | -
Glycerophosphodiester phosphodiesterase (Glycerophosphoglycerol) | Glycerophosphoglycerol + H2O -> Glycerol 3-phosphate + Glycerol + H+ | cytosol | 3.1.4.46 | SOW_RS12515 or SOW_RS13780 or SOW_RS07050 | -
Lysophospholipase L1 (2-acylglycerophosphoglycerol, n-C14:0) | 1-Acyl-sn-glycero-3-phosphoglycerol (n-C14:0) + H2O -> Glycerophosphoglycerol + H+ + tetradecanoate (n-C14:0) | cytosol | 3.1.1.5 | SOW_RS04670 | -
Lysophospholipase L1 (2-acylglycerophosphoglycerol, n-C14:1) | 1-Acyl-sn-glycero-3-phosphoglycerol (n-C14:1) + H2O -> Glycerophosphoglycerol + H+ + tetradecenoate (n-C14:1) | cytosol | 3.1.1.5 | SOW_RS04670 | -
Lysophospholipase L1 (2-acylglycerophosphoglycerol, n-C16:0) | 1-Acyl-sn-glycero-3-phosphoglycerol (n-C16:0) + H2O -> Glycerophosphoglycerol + H+ + Hexadecanoate (n-C16:0) | cytosol | 3.1.1.5 | SOW_RS04670 | -
Lysophospholipase L1 (2-acylglycerophosphoglycerol, n-C16:1) | 1-Acyl-sn-glycero-3-phosphoglycerol (n-C16:1) + H2O -> Glycerophosphoglycerol + H+ + Hexadecenoate (n-C16:1) | cytosol | 3.1.1.5 | SOW_RS04670 | -
Lysophospholipase L1 (2-acylglycerophosphoglycerol, n-C18:0) | 1-Acyl-sn-glycero-3-phosphoglycerol (n-C18:0) + H2O -> Glycerophosphoglycerol + H+ + octadecanoate (n-C18:0) | cytosol | 3.1.1.5 | SOW_RS04670 | -
Lysophospholipase L1 (2-acylglycerophosphoglycerol, n-C18:1) | 1-Acyl-sn-glycero-3-phosphoglycerol (n-C18:1) + H2O -> Glycerophosphoglycerol + H+ + octadecenoate (n-C18:1) | cytosol | 3.1.1.5 | SOW_RS04670 | -
Lysophospholipase L2 (2-acylglycerophosphotidate, n-C12:0) | 2-dodecanoyl-sn-glycerol 3-phosphate + H2O -> laurate + Glycerol 3-phosphate + 2 H+ | cytosol | 3.1.1.5 | SOW_RS04670 | -
Lysophospholipase L2 (2-acylglycerophosphotidate, n-C14:0) | 2-tetradecanoyl-sn-glycerol 3-phosphate + H2O -> Glycerol 3-phosphate + 2 H+ + tetradecanoate (n-C14:0) | cytosol | 3.1.1.5 | SOW_RS04670 | -
Lysophospholipase L2 (2-acylglycerophosphotidate, n-C14:1) | 2-tetradec-7-enoyl-sn-glycerol 3-phosphate + H2O -> Glycerol 3-phosphate + 2 H+ + tetradecenoate (n-C14:1) | cytosol | 3.1.1.5 | SOW_RS04670 | -
Lysophospholipase L2 (2-acylglycerophosphotidate, n-C16:0) | 2-hexadecanoyl-sn-glycerol 3-phosphate + H2O -> Glycerol 3-phosphate + 2 H+ + Hexadecanoate (n-C16:0) | cytosol | 3.1.1.5 | SOW_RS04670 | -
Lysophospholipase L2 (2-acylglycerophosphotidate, n-C16:1) | 2-hexadec-9-enoyl-sn-glycerol 3-phosphate + H2O -> Glycerol 3-phosphate + 2 H+ + Hexadecenoate (n-C16:1) | cytosol | 3.1.1.5 | SOW_RS04670 | -
Lysophospholipase L2 (2-acylglycerophosphotidate, n-C18:0) | 2-octadecanoyl-sn-glycerol 3-phosphate + H2O -> Glycerol 3-phosphate + 2 H+ + octadecanoate (n-C18:0) | cytosol | 3.1.1.5 | SOW_RS04670 | -
Lysophospholipase L2 (2-acylglycerophosphotidate, n-C18:1) | 2-octadec-11-enoyl-sn-glycerol 3-phosphate + H2O -> Glycerol 3-phosphate + 2 H+ + octadecenoate (n-C18:1) | cytosol | 3.1.1.5 | SOW_RS04670 | -
Lysophospholipase L2 (2-acylglycerophosphoethanolamine, n-C12:0) | 2-Acyl-sn-glycero-3-phosphoethanolamine (n-C12:0) + H2O -> laurate + sn-Glycero-3-phosphoethanolamine + H+ | cytosol | 3.1.1.5 | SOW_RS04670 | -
Lysophospholipase L2 (2-acylglycerophosphoethanolamine, n-C14:0) | 2-Acyl-sn-glycero-3-phosphoethanolamine (n-C14:0) + H2O -> sn-Glycero-3-phosphoethanolamine + H+ + tetradecanoate (n-C14:0) | cytosol | 3.1.1.5 | SOW_RS04670 | -
Lysophospholipase L2 (2-acylglycerophosphoethanolamine, n-C14:1) | 2-Acyl-sn-glycero-3-phosphoethanolamine (n-C14:1) + H2O -> sn-Glycero-3-phosphoethanolamine + H+ + tetradecenoate (n-C14:1) | cytosol | 3.1.1.5 | SOW_RS04670 | -
Lysophospholipase L2 (2-acylglycerophosphoethanolamine, n-C16:0) | 2-Acyl-sn-glycero-3-phosphoethanolamine (n-C16:0) + H2O -> sn-Glycero-3-phosphoethanolamine + H+ + Hexadecanoate (n-C16:0) | cytosol | 3.1.1.5 | SOW_RS04670 | -
Lysophospholipase L2 (2-acylglycerophosphoethanolamine, n-C16:1) | 2-Acyl-sn-glycero-3-phosphoethanolamine (n-C16:1) + H2O -> sn-Glycero-3-phosphoethanolamine + H+ + Hexadecenoate (n-C16:1) | cytosol | 3.1.1.5 | SOW_RS04670 | -
Lysophospholipase L2 (2-acylglycerophosphoethanolamine, n-C18:0) | 2-Acyl-sn-glycero-3-phosphoethanolamine (n-C18:0) + H2O -> sn-Glycero-3-phosphoethanolamine + H+ + octadecanoate (n-C18:0) | cytosol | 3.1.1.5 | SOW_RS04670 | -
Lysophospholipase L2 (2-acylglycerophosphoethanolamine, n-C18:1) | 2-Acyl-sn-glycero-3-phosphoethanolamine (n-C18:1) + H2O -> sn-Glycero-3-phosphoethanolamine + H+ + octadecenoate (n-C18:1) | cytosol | 3.1.1.5 | SOW_RS04670 | -
Lysophospholipase L2 (2-acylglycerophosphoglycerol, n-C12:0) | 2-Acyl-sn-glycero-3-phosphoglycerol (n-C12:0) + H2O -> laurate + Glycerophosphoglycerol + H+ | cytosol | 3.1.1.5 | SOW_RS04670 | -
Lysophospholipase L2 (2-acylglycerophosphoglycerol, n-C14:0) | 2-Acyl-sn-glycero-3-phosphoglycerol (n-C14:0) + H2O -> Glycerophosphoglycerol + H+ + tetradecanoate (n-C14:0) | cytosol | 3.1.1.5 | SOW_RS04670 | -
Lysophospholipase L2 (2-acylglycerophosphoglycerol, n-C14:1) | 2-Acyl-sn-glycero-3-phosphoglycerol (n-C14:1) + H2O -> Glycerophosphoglycerol + H+ + tetradecenoate (n-C14:1) | cytosol | 3.1.1.5 | SOW_RS04670 | -
Lysophospholipase L2 (2-acylglycerophosphoglycerol, n-C16:0) | 2-Acyl-sn-glycero-3-phosphoglycerol (n-C16:0) + H2O -> Glycerophosphoglycerol + H+ + Hexadecanoate (n-C16:0) | cytosol | 3.1.1.5 | SOW_RS04670 | -
Lysophospholipase L2 (2-acylglycerophosphoglycerol, n-C16:1) | 2-Acyl-sn-glycero-3-phosphoglycerol (n-C16:1) + H2O -> Glycerophosphoglycerol + H+ + Hexadecenoate (n-C16:1) | cytosol | 3.1.1.5 | SOW_RS04670 | -
Lysophospholipase L2 (2-acylglycerophosphoglycerol, n-C18:0) | 2-Acyl-sn-glycero-3-phosphoglycerol (n-C18:0) + H2O -> Glycerophosphoglycerol + H+ + octadecanoate (n-C18:0) | cytosol | 3.1.1.5 | SOW_RS04670 | -
Lysophospholipase L2 (2-acylglycerophosphoglycerol, n-C18:1) | 2-Acyl-sn-glycero-3-phosphoglycerol (n-C18:1) + H2O -> Glycerophosphoglycerol + H+ + octadecenoate (n-C18:1) | cytosol | 3.1.1.5 | SOW_RS04670 | -